Sulfur metabolism in Clostridium difficile R20291
Subsystem of AGORA 1.03 Clostridium difficile R20291, a genome-scale metabolic model of Clostridium difficile R20291. It holds 4 reactions and 4 genes.

1. AMP,sulfite:(FAD) oxidoreductase (AMPSO3OX)
   AMP + FAD + 2 H+ + Sulfite <=> 5-adenylyl sulfate(2-) + FADH2  (cytosol)

2. Sulfite reductase (ferredoxin), irreversible (FXXRDOi)
   3 Reduced ferredoxin + 2 H+ + Sulfite => 3 Oxidized ferredoxin + 3 H2O + Hydrogen sulfide  (cytosol)
   Genes: 645463.20.peg.2510

3. sulfite reductase (NADPH2) (SULRi)
   5 H+ + 3 NADPH + Sulfite => 3 H2O + Hydrogen sulfide + 3 NADP+  (cytosol)

4. Thioredoxin reductase (EC 1.8.1.9) (TRDRr)
   H+ + NADPH + Oxidized thioredoxin <=> NADP+ + Reduced thioredoxin  (cytosol)
   Genes: 645463.20.peg.1715 or 645463.20.peg.2424 or 645463.20.peg.2192

Genes: 645463.20.peg.2510, 645463.20.peg.1715, 645463.20.peg.2424, 645463.20.peg.2192